# Cardiolipin Biosynthesis CL(a-13:0/i-24:0/18:2(9Z,11Z)/i-14:0) (SMP0048808, PW049716)

Organism: Homo sapiens
Category: Disease

## Summary
Cardiolipin (CL) is an important component of the inner mitochondrial membrane where it constitutes about 20% of the total lipid composition. It is essential for the optimal function of numerous enzymes that are involved in mitochondrial energy metabolism. (Wikipedia) Cardiolipin biosynthesis occurs mainly in the mitochondria, but there also exists an alternative synthesis route for CDP-diacylglycerol that takes place in the endoplasmic reticulum. This second route may supplement this pathway. All membrane-localized enzymes are coloured dark green in the image. First, dihydroxyacetone phosphate (or glycerone phosphate) from glycolysis is used by the cytosolic enzyme glycerol-3-phosphate dehydrogenase [NAD(+)] to synthesize sn-glycerol 3-phosphate. Second, the mitochondrial outer membrane enzyme glycerol-3-phosphate acyltransferase esterifies an acyl-group to the sn-1 position of sn-glycerol 3-phosphate to form 1-acyl-sn-glycerol 3-phosphate (lysophosphatidic acid or LPA). Third, the enzyme 1-acyl-sn-glycerol-3-phosphate acyltransferase converts LPA into phosphatidic acid (PA or 1,2-diacyl-sn-glycerol 3-phosphate) by esterifying an acyl-group to the sn-2 position of the glycerol backbone. PA is then transferred to the inner mitochondrial membrane to continue cardiolipin synthesis. Fourth, magnesium-dependent phosphatidate cytidylyltransferase catalyzes the conversion of PA into CDP-diacylglycerol. Fifth, CDP-diacylglycerol--glycerol-3-phosphate 3-phosphatidyltransferase synthesizes phosphatidylglycerophosphate (PGP). Sixth, phosphatidylglycerophosphatase and protein-tyrosine phosphatase dephosphorylates PGP to form phosphatidylglycerol (PG). Last, cardiolipin synthase catalyzes the synthesis of cardiolipin by transferring a phosphatidyl group from a second CDP-diacylglycerol to PG. It requires a divalent metal cation cofactor. Newly synthesized cardiolipins undergo remodeling, a process carried out by the enzyme tafazzin. A mutated tafazzin gene disrupts this post-synthetic remodeling and causes Barth syndrome (BTHS), an X-linked human disease (PMID: 16973164). BTHS patients seem to lack acyl specificity and consequently, many potential cardiolipin species can exist (PMID: 16226238).

## Reactions and transport
1. NADH + Dihydroxyacetone phosphate + Hydrogen Ion => NAD + Glycerol 3-phosphate; catalyst: Glycerol-3-phosphate dehydrogenase [NAD(+)], cytoplasmic (GPD1)
2. Anteisotridecanoyl-CoA + Glycerol 3-phosphate => Coenzyme A + LPA(a-13:0/0:0); catalyst: Glycerol-3-phosphate acyltransferase 1, mitochondrial (GPAM)
3. Isotetracosanoyl-CoA + LPA(a-13:0/0:0) => Coenzyme A + PA(a-13:0/i-24:0); catalyst: 1-acyl-sn-glycerol-3-phosphate acyltransferase epsilon (AGPAT5)
4. PA(a-13:0/i-24:0) + Cytidine triphosphate => CDP-DG(a-13:0/i-24:0) + Pyrophosphate; catalyst: Phosphatidate cytidylyltransferase 2 (CDS2); EC 2.7.7.41
5. CDP-DG(a-13:0/i-24:0) + Glycerol 3-phosphate => Cytidine monophosphate + PGP(a-13:0/i-24:0); catalyst: CDP-diacylglycerol--glycerol-3-phosphate 3-phosphatidyltransferase, mitochondrial (PGS1); EC 2.7.8.5
6. Water + PGP(a-13:0/i-24:0) => PG(a-13:0/i-24:0) + Phosphate; catalyst: Phosphatidylglycerophosphatase and protein-tyrosine phosphatase 1 (PTPMT1)
7. CDP-DG(18:2(9Z,11Z)/i-14:0) + PG(a-13:0/i-24:0) => Cytidine monophosphate + CL(a-13:0/i-24:0/18:2(9Z,11Z)/i-14:0); catalyst: Cardiolipin synthase (CRLS1)

## Linked pathways
Glycolysis via Dihydroxyacetone phosphate

## Proteins
Phosphatidate cytidylyltransferase 2 (CDS2, O95674); Cardiolipin synthase (CRLS1, Q9UJA2); CDP-diacylglycerol--glycerol-3-phosphate 3-phosphatidyltransferase, mitochondrial (PGS1, Q32NB8); Glycerol-3-phosphate acyltransferase 1, mitochondrial (GPAM, Q9HCL2); Glycerol-3-phosphate dehydrogenase [NAD(+)], cytoplasmic (GPD1, P21695); Phosphatidylglycerophosphatase and protein-tyrosine phosphatase 1 (PTPMT1, Q8WUK0); 1-acyl-sn-glycerol-3-phosphate acyltransferase epsilon (AGPAT5, Q9NUQ2)

## Metabolites
Anteisotridecanoyl-CoA; CDP-DG(18:2(9Z,11Z)/i-14:0); CDP-DG(a-13:0/i-24:0); CL(a-13:0/i-24:0/18:2(9Z,11Z)/i-14:0); Coenzyme A; Cytidine monophosphate; Cytidine triphosphate; Dihydroxyacetone phosphate; Glycerol 3-phosphate; Hydrogen Ion; Isotetracosanoyl-CoA; LPA(a-13:0/0:0); NAD; NADH; PA(a-13:0/i-24:0); PG(a-13:0/i-24:0); PGP(a-13:0/i-24:0); Phosphate; Pyrophosphate; Water

## References
PMID 16678169, PMID 21173190, PMID 22409430, PMID 18238778, PMID 16460752, PMID 24549054, PMID 7772607, PMID 14702039, PMID 17974005